ModelinRefCondition_g3p (SystemsBioinformatics/cbmpy): Exchange and demand reactions
Organism: an organism or community that the file does not name
61 reactions.

Boundary reactions, cytosol, both ways: DNA; Cyanophycin (multi-Larginyl-poli [L--aspartic acid]) polimer (n); Growing PHB granule; N1-(alpha-D-ribosyl)-5,6-dimethylbenzimidazole.

Boundary reactions, extracellular space, both ways: Phosphate; Fe3+; potassium; Sulfate; H2O; Cu2+; Fe2+; magnesium; Bicarbonate; O2; Sodium; Mn2+; Molybdate; Nitrate; nickel; Calcium; Co2+; H+; Zinc.

Boundary reactions, extracellular space, leaves the system: L-Alanine; L-Glutamate; L-Lysine; Glycine; Ammonium; L-Malate; Succinate; Spermidine; L-Histidine; Cyanate; H2; Pyruvate; L-Leucine; Acetate; Citrate; L-Serine; L-Glutamine; butane-2,3-diol; Putrescine; L-Arginine; D-Glucose; Fumarate; L-Proline; Ethanol; Urea; D-Fructose; CO2; Carbon monoxide; Sucrose; 2-Oxoglutarate; 2-(beta-D-Glucosyl)-sn-glycerol.

Boundary reactions, cytosol, leaves the system: Glyceraldehyde 3-phosphate; Glycogen; 5-Methylthio-5-deoxy-D-ribulose 1-phosphate; PHB granule; DNA 5-methylcytosine; Cyanophycin (multi-Larginyl-poli [L--aspartic acid]) polimer (n+2).

Boundary reactions, extracellular space, enters the system: Photon.